glucosinolate biosynthesis from dihomomethionine in Serinicoccus marinus
Subsystem of Serinicoccus-marinus (paromita98/RECONSTRUCTION-OF-GENOME-SCALE-METABOLIC-MODEL), a genome-scale metabolic model of Serinicoccus marinus. It holds 7 reactions and 3 genes.

reaction | equation | compartment | EC | gene rule | PMID
L-Cysteine hydrogen-sulfide-lyase (deaminating; pyruvate-forming) | H2O + L-Cysteine => H+ + Pyruvate + NH3 + H2S | cytosol | 4.4.1.1, 4.2.1.15 | NZ_CP043808_1_2848723_2850042 or NZ_CP043808_1_2942709_2941543 or NZ_CP043808_1_397214_396249 | -
L-Cystine L-Cysteine-lyase (deaminating) | H2O + L-Cystine <=> Pyruvate + NH3 + Thiocysteine | cytosol | 4.4.1.1, 4.2.1.15 | NZ_CP043808_1_2848723_2850042 or NZ_CP043808_1_2942709_2941543 or NZ_CP043808_1_397214_396249 | -
Cystathionine L-homocysteine-lyase (deaminating) | H2O + Cystathionine => Pyruvate + NH3 + Homocysteine | cytosol | 4.4.1.13, 4.4.1.6, 4.4.1.8 | - | -
Selenocystathionine L-homocysteine-lyase (deaminating) | H2O + Selenocystathionine => Pyruvate + NH3 + Selenohomocysteine | cytosol | 4.4.1.13, 4.4.1.6, 4.4.1.8 | - | -
S-Alkyl-L-cysteine alkylthiol-lyase (deaminating) | H2O + H+ + S-Alkyl-L-cysteine => Pyruvate + NH3 + Alkyl thiol | cytosol | 4.4.1.13, 4.4.1.6, 4.4.1.8 | - | -
RS-CH2-CH(NH3+)COO- thiol-lyase (deaminating) | H2O + H+ + S-Aryl-L-cysteine => Pyruvate + NH3 + RSH | cytosol | 4.4.1.13, 4.4.1.6, 4.4.1.8 | - | -
L-cystathionine L-homocysteine-lyase (deaminating; pyruvate-forming) | H2O + (2R)-2-azaniumyl-4-{[(2R)-2-azaniumyl-2-carboxylatoethyl]sulfanyl}butanoate => Pyruvate + NH3 + Homocysteine | cytosol | 4.4.1.13, 4.4.1.6, 4.4.1.8 | - | -

Genes: NZ_CP043808_1_2848723_2850042, NZ_CP043808_1_2942709_2941543, NZ_CP043808_1_397214_396249